Glyoxylate and dicarboxylate metabolism in Staphylococcus aureus M0998
Subsystem of AGORA2 Staphylococcus aureus M0998, a genome-scale metabolic model of Staphylococcus aureus M0998, version 2.01. It holds 7 reactions and 9 genes.

1. Formate Dehydrogenase, EC 1.2.1.2
   Formate + NAD+ -> CO2 + NADH  (cytosol)
   Genes: U3W_RS13305 or U3W_RS16110 or U3W_RS13170
   Rhea 15988; KEGG R00519; MetaNetX MNXR99475

2. Glycoaldehyde:CO2 ligase, EC 4.1.1.40
   CO2 + glycolaldehyde -> H+ + 3-hydroxypyruvate  (cytosol)
   MetaNetX MNXR3013

3. glu-L[c]:ferredoxin oxidoreductase (transaminating), EC 1.4.7.1
   Oxidized ferredoxin + 2 L-glutamate <-> 2-Oxoglutarate + Reduced ferredoxin + L-glutamine  (cytosol)
   Genes: U3W_RS14045
   MetaNetX MNXR35431

4. Glyoxylate Oxidase
   glyoxylate + H2O + NAD+ -> 2 H+ + NADH + oxalate(2-)  (cytosol)
   Genes: U3W_RS11480 or U3W_RS12395
   MetaNetX MNXR100304

5. Glycolate dehydrogenase (NAD), EC 1.1.1.26
   glyoxylate + H+ + NADH -> glycolate + NAD+  (cytosol)
   Genes: (U3W_RS13280 or U3W_RS06265) and (U3W_RS13280 or U3W_RS06265)
   MetaNetX MNXR2759

6. Glycolate Dehydrogenase (NADP), EC 1.1.1.79
   glyoxylate + H+ + NADPH -> glycolate + NADP+  (cytosol)
   Genes: (U3W_RS06265 or U3W_RS13280) and (U3W_RS06265 or U3W_RS13280)
   Rhea 10995; KEGG R00465; MetaNetX MNXR100332

7. Phosphoglycolate Phosphatase, EC 3.1.3.18
   2-phosphonatoglycolate(3-) + H2O -> glycolate + phosphate  (cytosol)
   Genes: U3W_RS13360
   MetaNetX MNXR4193

Genes: U3W_RS13305, U3W_RS16110, U3W_RS13170, U3W_RS14045, U3W_RS11480, U3W_RS12395, U3W_RS13280, U3W_RS06265, U3W_RS13360